MegaModel for ASV00082;seqs=402005;samples=650 from 1 members (ModelSEED/MicrobiomeNotebooks): Glycolysis / Gluconeogenesis
Organism: an organism or community that the file does not name
22 reactions and 30 genes.
The model file names no subsystems; reactions are grouped by the subsystem or pathway that their identifiers have in BiGG, VMH, KEGG or MetaCyc, so a group may be only a fragment of its pathway.

1. 6-phospho-beta-glucosidase, EC 3.2.1.86
   Salicin 6-phosphate + H2O -> 2-(Hydroxymethyl)phenol + D-Glucose 6-phosphate  (cytosol)
   Genes: BN3261_RS14655
   MetaNetX MNXR68225

2. Glucose-6-Phosphate Isomerase, EC 5.3.1.9
   D-Glucose 6-phosphate <-> D-Fructose 6-phosphate  (cytosol)
   Genes: BN3261_RS08435 or BN3261_RS07265
   MetaNetX MNXR102535

3. beta-D-Glucose 6-phosphate ketol-isomerase, EC 5.3.1.9
   beta-D-glucose 6-phosphate <-> D-Fructose 6-phosphate  (cytosol)
   Genes: BN3261_RS07265 or BN3261_RS08435
   MetaNetX MNXR82946

4. Phosphofructokinase, EC 2.7.1.11
   ATP + D-Fructose 6-phosphate -> ADP + D-Fructose 1,6-bisphosphate + H+  (cytosol)
   Genes: BN3261_RS10165 or BN3261_RS08525 or BN3261_RS12885
   MetaNetX MNXR102507

5. Fructose-Bisphosphate Aldolase, EC 4.1.2.13
   D-Fructose 1,6-bisphosphate <-> Dihydroxyacetone phosphate + Glyceraldehyde 3-phosphate  (cytosol)
   Genes: BN3261_RS08445 or BN3261_RS09115 or BN3261_RS02835
   Rhea 14732; KEGG R01068; MetaNetX MNXR99459

6. Triose-Phosphate Isomerase, EC 5.3.1.1
   Dihydroxyacetone phosphate <-> Glyceraldehyde 3-phosphate  (cytosol)
   Genes: BN3261_RS11500 or BN3261_RS02210
   KEGG R01015; MetaNetX MNXR104918

7. Glyceraldehyde-3-Phosphate Dehydrogenase, EC 1.2.1.12, 1.2.1.59
   Glyceraldehyde 3-phosphate + NAD+ + phosphate <-> 3-Phospho-D-glyceroyl phosphate + H+ + NADH  (cytosol)
   Genes: BN3261_RS02200
   Rhea 10303; KEGG R01061; MetaNetX MNXR100040

8. Acylphosphatase, EC 3.6.1.7
   3-Phospho-D-glyceroyl phosphate + H2O -> 3-Phospho-D-glycerate + H+ + phosphate  (cytosol)
   Genes: BN3261_RS10720
   KEGG R01515; MetaNetX MNXR95410

9. Phosphoglycerate Kinase, EC 2.7.2.3
   3-Phospho-D-glycerate + ATP <-> 3-Phospho-D-glyceroyl phosphate + ADP  (cytosol)
   Genes: BN3261_RS02205
   Rhea 14804; KEGG R01512; MetaNetX MNXR102538

10. Phosphoglycerate Mutase, EC 5.4.2.1, 5.4.2.11, 5.4.2.12
   D-Glycerate 2-phosphate <-> 3-Phospho-D-glycerate  (cytosol)
   Genes: BN3261_RS02235
   Rhea 15904; KEGG R01518; MetaNetX MNXR102547

11. Fructose-Bisphosphatase, EC 3.1.3.11
   D-Fructose 1,6-bisphosphate + H2O -> D-Fructose 6-phosphate + phosphate  (cytosol)
   Genes: BN3261_RS03055
   MetaNetX MNXR99465

12. Arbutin 6-phosphate glucohydrolase, EC 3.2.1.86
   Arbutin 6-phosphate + H2O -> beta-D-glucose 6-phosphate + Hydroquinone  (cytosol)
   Genes: BN3261_RS14655
   MetaNetX MNXR79708

13. Enolase, EC 4.2.1.11
   D-Glycerate 2-phosphate <-> H2O + Phosphoenolpyruvate  (cytosol)
   Genes: BN3261_RS03380 or BN3261_RS12150
   Rhea 10167; KEGG R00658; MetaNetX MNXR97932

14. Pyruvate Kinase, EC 2.7.1.40
   ADP + H+ + Phosphoenolpyruvate -> ATP + Pyruvate  (cytosol)
   Genes: BN3261_RS07640
   Rhea 18160; KEGG R00200; MetaNetX MNXR103371

15. L-Lactate Dehydrogenase, EC 1.1.1.27
   L-lactate + NAD+ <-> H+ + NADH + Pyruvate  (cytosol)
   Genes: BN3261_RS15220
   Rhea 23447; KEGG R00703; MetaNetX MNXR101040

16. aldose 1-epimerase (glucose), reversible, EC 5.1.3.3
   beta D-glucose <-> D-glucose  (cytosol)
   Genes: BN3261_RS12000
   MetaNetX MNXR93728

17. Hexokinase (D-Glucose:ATP), EC 2.7.1.1, 2.7.1.2
   ATP + D-glucose -> ADP + D-Glucose 6-phosphate + H+  (cytosol)
   Genes: BN3261_RS16920
   Rhea 17828; KEGG R00299; MetaNetX MNXR100612

18. glycogen synthase (ADPGlc), EC 2.4.1.21
   ADP alpha-D-glucoside(2-) -> ADP + Glycogen + H+  (cytosol)
   Genes: BN3261_RS03685
   MetaNetX MNXR80378

19. glycogen phosphorylase
   Glycogen + phosphate -> D-Glucose 1-phosphate  (cytosol)
   Genes: BN3261_RS08935 or BN3261_RS14280
   MetaNetX MNXR93939

20. glucose-1-phosphate adenylyltransferase, EC 2.7.7.27
   ATP + D-Glucose 1-phosphate + H+ -> ADP alpha-D-glucoside(2-) + Diphosphate  (cytosol)
   Genes: (BN3261_RS10240 or BN3261_RS10235 or BN3261_RS11600) and BN3261_RS11605
   MetaNetX MNXR33815

21. ATPD-glucose 6-phosphotransferase, EC 2.7.1.1
   ATP + beta D-glucose -> ADP + beta-D-glucose 6-phosphate + H+  (cytosol)
   Genes: BN3261_RS16920
   MetaNetX MNXR5673

22. D-Glyceraldehyde:NAD+ Oxidoreductase Ec:1.2.1.3
   D-Glyceraldehyde + H2O + NAD+ <-> D-glycerate + 2 H+ + NADH  (cytosol)
   Genes: BN3261_RS08950
   MetaNetX MNXR2740